One subsystem of HT29 (SysBioChalmers/EnzymeConstrained_humanModels), a genome-scale metabolic model of Homo sapiens: 7 reactions and 11 genes.

reaction | equation | compartment | EC | gene rule | PMID
HMR_0801 | LacCer pool + UDP-galactose → globotriaosylceramide + H+ + UDP | cytosol | 2.4.1.228 | A4GALT | -
Alpha-Galactosidase | globotriaosylceramide + H2O → galactose + LacCer pool | cytosol | 3.2.1.22 | GLA | -
Beta-N-Acetylhexosaminidase | globoside + H2O → globotriaosylceramide + N-acetylgalactosamine | cytosol | 3.2.1.52 | HEXB or HEXD or HEXA | -
HMR 0809 | globoside + UDP-galactose → galactosylgloboside + H+ + UDP | cytosol | 2.4.1.- | B3GALT5 | -
Beta-Galactoside Alpha-2, 3-Sialyltransferase | CMP-N-acetylneuraminate + galactosylgloboside → CMP + monosialylgalactosylgloboside | cytosol | 2.4.99.4 | ST3GAL1 or ST3GAL4 or ST3GAL2 | -
Globoside Alpha-N-Acetylgalactosaminyltransferase | globoside + UDP-N-acetyl-D-galactosamine → H+ + IV3GalNAca-Gb4Cer + UDP | cytosol | 2.4.1.88 | GBGT1 | -
Alpha-N-Acetylgalactosaminidase | H2O + IV3GalNAca-Gb4Cer → globoside + N-acetylgalactosamine | cytosol | 3.2.1.49 | NAGA | -

Subsystem: Glycosphingolipid biosynthesis-globo series